Terpenoid backbone biosynthesis in Streptococcus constellatus subsp constellatus SK53
Subsystem of AGORA2 Streptococcus constellatus subsp constellatus SK53, a genome-scale metabolic model of Streptococcus constellatus subsp constellatus SK53, version 2.01. It holds 5 reactions and 1 gene.

1. 1-deoxy-D-xylulose reductoisomerase, EC 1.1.1.267
   1-deoxy-D-xylulose 5-phosphate + H+ + NADPH => 2-C-methyl-D-erythritol 4-phosphate + NADP+  (cytosol)

2. geranylgeranyltranstransferase, EC 2.5.1.81
   2-trans,6-trans,10-trans-geranylgeranyl diphosphate(3-) + Isopentenyl diphosphate => all-trans-Pentaprenyl diphosphate + Diphosphate  (cytosol)
   Genes: g.24158.CDS.714

3. trans-pentaprenyltranstransferase, EC 2.5.1.90
   Isopentenyl diphosphate + all-trans-Pentaprenyl diphosphate => all-trans-Hexaprenyl diphosphate + Diphosphate  (cytosol)
   Genes: g.24158.CDS.714

4. trans-hexaprenyltranstransferase, EC 2.5.1.30
   all-trans-Hexaprenyl diphosphate + Isopentenyl diphosphate => all-trans-Heptaprenyl diphosphate + Diphosphate  (cytosol)
   Genes: g.24158.CDS.714

5. all-trans-Heptaprenyltransferase, EC 2.5.1.90
   all-trans-Heptaprenyl diphosphate + Isopentenyl diphosphate => all-trans-Octaprenyl diphosphate + Diphosphate  (cytosol)
   Genes: g.24158.CDS.714